A KEGG organism pathway
Organism: Winmispira thermophila DSM 6578 (Prokaryotes > Bacteria > Spirochaetota > Winmispira)
Genes are placed on KEGG's reference pathway by orthology. The organism may not use every step.

Interactions and regulation (reference wiring, genes placed by orthology)
* Spith_2213 [acrA] binds Spith_2214 [acrB].
* The complex of Spith_2213 [acrA] + Spith_2214 [acrB] binds Spith_1982 [tolC]/Spith_2212 [tolC].

Genes
* Spith_0990: cell wall hydrolase/autolysin [K01448; EC 3.5.1.28]
* Spith_1014: protease Do [K04771; EC 3.4.21.107]
* Spith_1072: PDZ/DHR/GLGF domain protein [K04771; EC 3.4.21.107]
* Spith_1808: protease Do [K04771; EC 3.4.21.107]
* Spith_2156: peptidase S1 and S6 chymotrypsin/Hap [K04771; EC 3.4.21.107]
* Spith_2213: efflux transporter, RND family, MFP subunit [K03585]
* Spith_2214: acriflavin resistance protein [K18138]
* Spith_1982: hypothetical protein [K12340]
* Spith_2212: outer membrane efflux protein [K12340]

The pathway described above: Cationic antimicrobial peptide (CAMP) resistance - Winmispira thermophila DSM 6578
KEGG pathway stq01503
Class: Human Diseases > Drug resistance: antimicrobial
